# Cardiolipin Biosynthesis CL(13:0/a-15:0/a-15:0/a-17:0) (SMP0196584)

Organism: Homo sapiens
Category: Metabolite Pathway / Metabolic

## Summary
Cardiolipin (CL) is an important component of the inner mitochondrial membrane where it constitutes about 20% of the total lipid composition. It is essential for the optimal function of numerous enzymes that are involved in mitochondrial energy metabolism (Wikipedia). Cardiolipin biosynthesis occurs mainly in the mitochondria, but there also exists an alternative synthesis route for CDP-diacylglycerol that takes place in the endoplasmic reticulum. This second route may supplement this pathway. All membrane-localized enzymes are coloured dark green in the image. First, dihydroxyacetone phosphate (or glycerone phosphate) from glycolysis is used by the cytosolic enzyme glycerol-3-phosphate dehydrogenase [NAD(+)] to synthesize sn-glycerol 3-phosphate. Second, the mitochondrial outer membrane enzyme glycerol-3-phosphate acyltransferase esterifies an acyl-group to the sn-1 position of sn-glycerol 3-phosphate to form 1-acyl-sn-glycerol 3-phosphate (lysophosphatidic acid or LPA). Third, the enzyme 1-acyl-sn-glycerol-3-phosphate acyltransferase converts LPA into phosphatidic acid (PA or 1,2-diacyl-sn-glycerol 3-phosphate) by esterifying an acyl-group to the sn-2 position of the glycerol backbone. PA is then transferred to the inner mitochondrial membrane to continue cardiolipin synthesis. Fourth, magnesium-dependent phosphatidate cytidylyltransferase catalyzes the conversion of PA into CDP-diacylglycerol. Fifth, CDP-diacylglycerol--glycerol-3-phosphate 3-phosphatidyltransferase synthesizes phosphatidylglycerophosphate (PGP). Sixth, phosphatidylglycerophosphatase and protein-tyrosine phosphatase dephosphorylates PGP to form phosphatidylglycerol (PG). Last, cardiolipin synthase catalyzes the synthesis of cardiolipin by transferring a phosphatidyl group from a second CDP-diacylglycerol to PG. It requires a divalent metal cation cofactor.

## Reactions among these elements
1. Dihydroxyacetone phosphate + NADH => Glycerol 3-phosphate + NAD; catalysed by Glycerol-3-phosphate dehydrogenase [NAD(+)], cytoplasmic (GPD1)

## Proteins
Glycerol-3-phosphate dehydrogenase [NAD(+)], cytoplasmic (GPD1, P21695); 1-Acyl-sn-glycerol-3-phosphate acyltransferase epsilon (AGPAT5, Q9NUQ2); Phosphatidate cytidylyltransferase 2 (CDS2, O95674); CDP-diacylglycerol--glycerol-3-phosphate 3-phosphatidyltransferase, mitochondrial (PGS1, Q32NB8); Phosphatidylglycerophosphatase and protein-tyrosine phosphatase 1 (PTPMT1, Q8WUK0); Cardiolipin synthase (CRLS1, Q9UJA2); Glycerol-3-phosphate acyltransferase

## Genes in the diagram
GPAM

## Metabolites
Anteisopentadecanoyl-CoA; CDP-DG(a-15:0/a-17:0); Coenzyme A; Cytidine monophosphate; Cytidine triphosphate; Dihydroxyacetone phosphate; Glycerol 3-phosphate; Hydrogen Ion; NAD; NADH; PG(16:0/16:0); Phosphate; Pyrophosphate; Tridecanoyl-CoA; Water

## References
PMID 16678169, PMID 21173190, PMID 22409430, PMID 18238778, PMID 16460752, PMID 24549054, PMID 7772607, PMID 14702039, PMID 17974005